# Phosphatidylethanolamine Biosynthesis PE(20:3(5Z,8Z,11Z)/18:2(9Z,12Z)) (SMP0150648, PW152317)

Organism: Bos taurus
Category: Metabolite Pathway / Metabolic
Propagated by homology from SMP0015498

## Summary
Phosphatidylethanolamines (PE) are a class of phospholipids that incorporate a phosphoric acid headgroup into a diacylglycerol backbone. They are the second most abundant phospholipid in eukaryotic cell membranes, and contrary to phosphatidylcholine, it is concentrated with phosphatidylserine in the cell membrane's inner leaflet. In Homo sapiens, there exist two phosphatidylethanolamine biosynthesis pathways. In the visualization, all enzymes that are dark green in colour are membrane-localized. The first pathway synthesizes phosphatidylethanolamine from ethanolamine via the Kennedy pathway. First, the cytosol-localized enzyme choline/ethanolamine kinase catalyzes the conversion of choline into phosphocholine. Second, choline-phosphate cytidylyltransferase, localized to the endoplasmic reticulum membrane, catalyzes the conversion of phosphocholine to CDP-choline. Last, choline/ethanolaminephosphotransferase catalyzes phosphatidylcholine biosynthesis from CDP-choline. It requires either magnesium or manganese ions as cofactors. Phosphatidylethanolamine is also synthesized from phosphatidylserine at the mitochondrial inner membrane by phosphatidylserine decarboxylase. Phosphatidylserine, itself, is synthesized using a base-exchange reaction with phosphatidylcholine. This reaction is catalyzed by phosphatidylserine synthase which is located in the endoplasmic reticulum membrane.

## Reactions among these elements
1. Ethanolamine + Adenosine triphosphate => O-Phosphoethanolamine + Adenosine diphosphate + Hydrogen Ion; enzyme: Choline/ethanolamine kinase
2. Cytidine triphosphate + O-Phosphoethanolamine => Pyrophosphate + CDP-ethanolamine; enzyme: Ethanolamine-phosphate cytidylyltransferase (PCYT2)
3. CDP-ethanolamine + DG(20:3(5Z,8Z,11Z)/18:2(9Z,12Z)/0:0) => Cytidine monophosphate + PE(20:3(5Z,8Z,11Z)/18:2(9Z,12Z)); enzyme: Choline/ethanolaminephosphotransferase
4. PC(20:3(5Z,8Z,11Z)/18:2(9Z,12Z)) + L-Serine => Choline + PS(20:3(5Z,8Z,11Z)/18:2(9Z,12Z)); enzyme: Phosphatidylserine synthase
5. PS(20:3(5Z,8Z,11Z)/18:2(9Z,12Z)) => PE(20:3(5Z,8Z,11Z)/18:2(9Z,12Z)) + Carbon dioxide; enzyme: Phosphatidylserine decarboxylase

## Proteins
Ethanolamine-phosphate cytidylyltransferase (PCYT2, Q5EA75)

## Metabolites
Adenosine diphosphate; Adenosine triphosphate; Carbon dioxide; CDP-ethanolamine; Choline; Cytidine monophosphate; Cytidine triphosphate; DG(20:3(5Z,8Z,11Z)/18:2(9Z,12Z)/0:0); Ethanolamine; Hydrogen Ion; L-Serine; O-Phosphoethanolamine; PC(20:3(5Z,8Z,11Z)/18:2(9Z,12Z)); PE(20:3(5Z,8Z,11Z)/18:2(9Z,12Z)); Phosphatidylcholine; PS(20:3(5Z,8Z,11Z)/18:2(9Z,12Z)); Pyrophosphate

## References
PMID 19393038, PMID 16305752, PMID 6859873